AGORA2 Fusobacterium nucleatum subsp animalis 7 1: Pentose and glucuronate interconversions
Organism: Fusobacterium nucleatum subsp animalis 7 1
3 reactions and 3 genes.

1. arabinose-5-phosphate isomerase, EC 5.3.1.13
   D-ribulose 5-phosphate(2-) <-> D-Arabinose 5-phosphate  (cytosol)
   Genes: 457405.3.peg.374
   MetaNetX MNXR300

2. L-ribulose-5-phosphate 3-epimerase, EC 5.1.3.22, 5.-.-.-
   L-Ribulose 5-phosphate <-> L-Xylulose 5-phosphate  (cytosol)
   Genes: 457405.1.1066_38.peg
   MetaNetX MNXR5347

3. UDPglucoseNAD+ oxidoreductase, EC 1.1.1.22
   H2O + 2 NAD+ + UDPglucose <-> 3 H+ + 2 NADH + UDP-D-glucuronate  (cytosol)
   Genes: 457405.3.peg.2010
   MetaNetX MNXR70030

Genes: 457405.3.peg.374, 457405.1.1066_38.peg, 457405.3.peg.2010